One subsystem of AGORA2 Bacillus cereus VD107, a genome-scale metabolic model of Bacillus cereus VD107, version 2.01: 11 reactions and 18 genes.

1. N-acetylglutamate synthase, EC 2.3.1.1
   Acetyl-CoA + L-glutamate => N-acetyl-L-glutamate(2-) + CoA + H+  (cytosol)
   Genes: 1053229.3.3123_19_1.peg or 1053229.3.3123_19_1.peg

2. Acetylornithine deacetylase, reversible, EC 3.5.1.14, 3.5.1.16
   N(2)-acetyl-L-ornithine + H2O <=> Acetate + Ornithine  (cytosol)
   Genes: 1053229.3.176_14.peg or 1053229.3.3121_8.peg or 1053229.3.4572_14.peg

3. L Citrulline N5 carbamoyldihydrolase
   L-citrulline + H2O + 2 H+ <=> CO2 + Ammonium + Ornithine  (cytosol)
   Genes: IIM_RS07710 or WP_002171943.1

4. Glycine Amidinotransferase, Cytosolic, EC 2.1.4.1
   L-arginine + Glycine <=> guanidinoacetic acid + Ornithine  (cytosol)
   Genes: IIM_RS11610 or IIM_RS23730

5. ornithine carbamoyltransferase, EC 2.1.3.3
   Carbamoyl phosphate + Ornithine <=> L-citrulline + H+ + phosphate  (cytosol)
   Genes: 1053229.3.3120_21.peg

6. Ornithine Decarboxylase, EC 4.1.1.17
   H+ + Ornithine => CO2 + Putrescine  (cytosol)
   Genes: IIM_RS03310 or WP_002171071.1

7. Spermidine Synthase, EC 2.5.1.16
   S-Adenosylmethioninamine + Putrescine => 5-Methylthioadenosine + H+ + Spermidine  (cytosol)
   Genes: IIM_RS03015 or WP_000424696.1 or IIM_RS20995

8. N-acetyl-g-glutamyl-phosphate reductase, EC 1.2.1.38
   2-acetamido-5-oxopentanoate + NADP+ + phosphate <=> N-acetyl-L-gamma-glutamyl phosphate(3-) + H+ + NADPH  (cytosol)
   Genes: 1053229.3.3122_5.peg

9. Arginase, EC 3.5.3.1
   L-arginine + H2O => Ornithine + Urea  (cytosol)
   Genes: IIM_RS26425 or WP_002175417.1

10. L-Glutamate 5-Semialdehyde Dehydratase (Spontaneous)
   L-Glutamate 5-semialdehyde => 1-Pyrroline-5-carboxylate + H2O + H+  (cytosol)

11. L-Glutamine:Pyruvate Aminotransferase, EC 2.6.1.15
   L-glutamine + Pyruvate => 2-oxoglutaramate + L-alanine  (cytosol)
   Genes: WP_002170610.1

Genes: 1053229.3.3123_19_1.peg, 1053229.3.176_14.peg, 1053229.3.3121_8.peg, 1053229.3.4572_14.peg, 1053229.3.3122_5.peg, IIM_RS26425, WP_002175417.1, IIM_RS07710, WP_002171943.1, IIM_RS11610, IIM_RS23730, 1053229.3.3120_21.peg, IIM_RS03310, WP_002171071.1, IIM_RS03015, WP_000424696.1, IIM_RS20995, WP_002170610.1

Subsystem: Urea cycle